KBase model GCF_000196035.1: Porphyrin and chlorophyll metabolism
Organism: Listeria monocytogenes EGD-e
35 reactions and 25 genes.
The model file names no subsystems; reactions are grouped by the subsystem or pathway that their identifiers have in BiGG, VMH, KEGG or MetaCyc, so a group may be only a fragment of its pathway.

- 4 H+ + UroporphyrinogenI ⇌ 4 CO2 + CoproporphyrinogenI in the cytosol. Uroporphyrinogen I carboxy-lyase (EC 4.1.1.37), encoded by hemE.
- S-Adenosyl-L-methionine + Precorrin 2 ⇌ S-Adenosyl-homocysteine + H+ + Precorrin 3A in the cytosol. S-Adenosyl-L-methionine:precorrin-4 C20-methyltransferase (EC 2.1.1.130), encoded by cbiL.
- S-Adenosyl-L-methionine + Cobalt-precorrin 4 ⇌ S-Adenosyl-homocysteine + H+ + Cobalt-precorrin 5 in the cytosol. cobalt-precorrin-4 methyltransferase (EC 2.1.1.133), encoded by cbiF.
- S-Adenosyl-L-methionine + Precorrin 4 ⇌ S-Adenosyl-homocysteine + H+ + Precorrin 5 in the cytosol. S-adenosyl-L-methionine:precorrin-4 C11 methyltransferase (EC 2.1.1.133), encoded by cbiF.
- S-Adenosyl-L-methionine + Precorrin 3B ⇌ S-Adenosyl-homocysteine + 2 H+ + Precorrin 4 in the cytosol. S-Adenosyl-L-methionine:precorrin-3B C17-methyltransferase (EC 2.1.1.131), encoded by cbiH.
- S-Adenosyl-L-methionine + Cobalt-precorrin 3 ⇌ S-Adenosyl-homocysteine + Cobalt-precorrin 4 in the cytosol. precorrin-3B C17-methyltransferase (EC 2.1.1.131), encoded by cbiH.
- 2 5-Aminolevulinate → 2 H2O + H+ + Porphobilinogen in the cytosol. 5-aminolevulinate hydro-lyase (adding 5-aminolevulinate and cyclizing; porphobilinogen-forming) (EC 4.2.1.24), encoded by hemB.
- H2O + 4 Porphobilinogen → 4 NH3 + Hydroxymethylbilane in the cytosol. porphobilinogen:(4-[2-carboxyethyl]-3-[carboxymethyl]pyrrol-2-yl)methyltransferase (hydrolysing) (EC 2.5.1.61, 4.3.1.8), encoded by hemC.
- Hydroxymethylbilane ⇌ H2O + UroporphyrinogenIII in the cytosol. Hydroxymethylbilane hydro-lyase(cyclizing) (EC 4.2.1.75), encoded by hemD and lmo1201.
- 4 H+ + UroporphyrinogenIII ⇌ 4 CO2 + CoproporphyrinogenIII in the cytosol. Uroporphyrinogen-III carboxy-lyase (EC 4.1.1.37), encoded by hemE.
- O2 + 2 H+ + CoproporphyrinogenIII ⇌ 2 H2O + 2 CO2 + ProtoporphyrinogenIX in the cytosol. Coproporphyrinogen:oxygen oxidoreductase(decarboxylating) (EC 1.3.3.3), encoded by hemN.
- 3 O2 + 2 ProtoporphyrinogenIX ⇌ 6 H2O + 2 Protoporphyrin in the cytosol. Protoporphyrinogen-IX:oxygen oxidoreductase (EC 1.3.3.4), encoded by lmo0884.
- Protoporphyrin + Fe2+ ⇌ Heme + 2 H+ in the cytosol. protoheme ferro-lyase (protoporphyrin-forming) (EC 4.99.1.1), encoded by hemH.
- H2O + Heme + Farnesyldiphosphate ⇌ PPi + H+ + hemeO in the cytosol. protoheme IX farnesyltransferase (EC 2.5.1.-), encoded by ctaB.
- H+ + L-Threonine phosphate → CO2 + (R)-1-Aminopropan-2-yl phosphate in the cytosol. L-threonine-O-3-phosphate carboxy-lyase (EC 4.1.1.81), encoded by cobD.
- ATP + (R)-1-Aminopropan-2-yl phosphate + Adenosylcobyric acid ⇌ ADP + Phosphate + H+ + Adenosyl cobinamide phosphate in the cytosol. adenosylcobyric acid:(R)-1-aminopropan-2-yl phosphate ligase (EC 6.3.1.10), encoded by cobD.
- ATP + Adenosyl cobinamide ⇌ ADP + H+ + Adenosyl cobinamide phosphate in the cytosol. Adenosyl cobinamide kinase (EC 2.7.1.156), encoded by lmo1147.
- GTP + Adenosyl cobinamide phosphate ⇌ PPi + H+ + Adenosylcobinamide-GDP in the cytosol. Adenosyl cobinamide phosphate guanyltransferase (EC 2.7.7.62), encoded by lmo1147.
- alpha-Ribazole + Adenosylcobinamide-GDP ⇌ H+ + GMP + Calomide in the cytosol. Adenosylcobalamin 5'-phosphate synthase (EC 2.7.8.26), encoded by lmo1148.
- GTP + Adenosyl cobinamide ⇌ GDP + H+ + Adenosyl cobinamide phosphate in the cytosol. rxn04413 (EC 2.7.1.156), encoded by lmo1147.
- 5-Aminolevulinate ⇌ L-Glutamate1-semialdehyde in the cytosol. (S)-4-Amino-5-oxopentanoate 4,5-aminomutase (EC 5.4.3.8), encoded by hemL and gsaB.
- NADPH + H+ + L-Glutamyl-tRNA-Glu ⇌ NADP + L-Glutamate1-semialdehyde + tRNA-Glu in the cytosol. L-glutamate-semialdehyde: NADP+ oxidoreductase(L-glutamyl-tRNA(Glu)-forming) (EC 1.2.1.70), encoded by hemA.
- ATP + L-Glutamate + tRNA-Glu → PPi + AMP + H+ + L-Glutamyl-tRNA-Glu in the cytosol. L-Glutamate:tRNA(Glu) ligase (AMP-forming) (EC 6.1.1.17, 6.1.1.24), encoded by gltX.
- 4 H2O + 4 ATP + 4 L-Glutamine + Adenosyl cobyrinate diamide ⇌ 4 ADP + 4 Phosphate + 4 L-Glutamate + 4 H+ + Adenosylcobyric acid in the cytosol. adenosylcobyric acid synthase (glutamine-hydrolysing) (EC 6.3.5.10), encoded by cbiP.
- ATP + 1-Aminopropan-2-ol + Adenosylcobyric acid ⇌ ADP + Phosphate + H+ + Adenosyl cobinamide in the cytosol. adenosylcobyric acid:(R)-1-aminopropan-2-ol ligase (ADP-forming) (EC 6.3.1.10), encoded by cobD.
- 2 H+ + Cobalt-precorrin 8 ⇌ Cobyrinate in the cytosol. precorrin-8X methylmutase (EC 5.4.1.2, 5.4.99.60), encoded by cbiC.
- NAD + H+ + 2 Cbl ⇌ NADH + 2 Vitamin B12r in the cytosol. cob(I)alamin:NAD+ oxidoreductase (EC 1.16.1.4), encoded by lmo1142.
- 2 H+ + Siroheme ⇌ Sirohydrochlorin + Fe2+ in the cytosol. S-Adenosyl-L-methionine:uroporphyrin-III C-methyltransferase (EC 4.99.1.4), encoded by cbiK.
- Co2+ + Sirohydrochlorin ⇌ 2 H+ + Cobalt-precorrin 2 in the cytosol. sirohydrochlorin cobalt-lyase (EC 4.99.1.3), encoded by cbiK.
- O2 + 4 H+ + 4 Fe2+ ⇌ 2 H2O + 4 fe3 in the cytosol. Fe(II):oxygen oxidoreductase (EC 1.16.3.1), encoded by fri.
- 3 H+ + Precorrin 8 ⇌ Hydrogenobyrinate in the cytosol. Precorrin 8X 11,12-methylmutase (EC 5.4.1.2, 5.4.99.61), encoded by cbiC.
- NAD + Precorrin 2 → NADH + 2 H+ + Sirohydrochlorin in the cytosol. S-Adenosyl-L-methionine:uroporphyrin-III C-methyltransferase (EC 1.3.1.76), no gene assigned.
- ATP + H+ + Cobinamide → Triphosphate + Adenosyl cobinamide in the cytosol. ATP:cobinamide Cobeta-adenosyltransferase (EC 2.5.1.17), no gene assigned.
- Nicotinate ribonucleotide + Dimethylbenzimidazole → H+ + Niacin + alpha-Ribazole 5'-phosphate in the cytosol. Nicotinate-nucleotide:dimethylbenzimidazole phospho-D-ribosyltransferase (EC 2.4.2.21), no gene assigned.
- H2O + alpha-Ribazole 5'-phosphate → Phosphate + alpha-Ribazole in the cytosol. alpha-ribazole 5-phosphate phosphatase (EC 3.1.3.73), encoded by lmo1149.

Genes: hemE, cbiF, cobD, cbiL, hemC, hemD, lmo1201, gltX, hemB, lmo1147, hemL, gsaB, cbiP, cbiC, ctaB, lmo1142, cbiK, lmo1149, hemN, lmo1148, lmo0884, cbiH, fri, hemA, hemH